# Cardiolipin Biosynthesis CL(i-14:0/i-14:0/a-15:0/a-15:0) (SMP0062330, PW063282)

Organism: Homo sapiens
Category: Disease

## Steps
1. NADH + Dihydroxyacetone phosphate + Hydrogen Ion => NAD + Glycerol 3-phosphate; catalysed by Glycerol-3-phosphate dehydrogenase [NAD(+)], cytoplasmic (GPD1)
2. Isotetradecanoyl-CoA + Glycerol 3-phosphate => Coenzyme A + LPA(i-14:0/0:0); catalysed by Glycerol-3-phosphate acyltransferase 1, mitochondrial (GPAM)
3. LPA(i-14:0/0:0) + Isotetradecanoyl-CoA => Coenzyme A + PA(i-14:0/i-14:0); catalysed by 1-acyl-sn-glycerol-3-phosphate acyltransferase epsilon (AGPAT5)
4. PA(i-14:0/i-14:0) + Cytidine triphosphate => CDP-DG(i-14:0/i-14:0) + Pyrophosphate; catalysed by Phosphatidate cytidylyltransferase 2 (CDS2); EC 2.7.7.41
5. CDP-DG(i-14:0/i-14:0) + Glycerol 3-phosphate => Cytidine monophosphate + PGP(i-14:0/i-14:0); catalysed by CDP-diacylglycerol--glycerol-3-phosphate 3-phosphatidyltransferase, mitochondrial (PGS1); EC 2.7.8.5
6. PGP(i-14:0/i-14:0) + Water => PG(i-14:0/i-14:0) + Phosphate; catalysed by Phosphatidylglycerophosphatase and protein-tyrosine phosphatase 1 (PTPMT1)
7. PG(i-14:0/i-14:0) + CDP-DG(a-15:0/a-15:0) => Cytidine monophosphate + CL(i-14:0/i-14:0/a-15:0/a-15:0); catalysed by Cardiolipin synthase (CRLS1)

## Linked pathways
Glycolysis via Dihydroxyacetone phosphate

## Proteins
Phosphatidate cytidylyltransferase 2 (CDS2, O95674); Cardiolipin synthase (CRLS1, Q9UJA2); CDP-diacylglycerol--glycerol-3-phosphate 3-phosphatidyltransferase, mitochondrial (PGS1, Q32NB8); Glycerol-3-phosphate acyltransferase 1, mitochondrial (GPAM, Q9HCL2); Glycerol-3-phosphate dehydrogenase [NAD(+)], cytoplasmic (GPD1, P21695); Phosphatidylglycerophosphatase and protein-tyrosine phosphatase 1 (PTPMT1, Q8WUK0); 1-acyl-sn-glycerol-3-phosphate acyltransferase epsilon (AGPAT5, Q9NUQ2)

## Metabolites
CDP-DG(a-15:0/a-15:0); CDP-DG(i-14:0/i-14:0); CL(i-14:0/i-14:0/a-15:0/a-15:0); Coenzyme A; Cytidine monophosphate; Cytidine triphosphate; Dihydroxyacetone phosphate; Glycerol 3-phosphate; Hydrogen Ion; Isotetradecanoyl-CoA; LPA(i-14:0/0:0); NAD; NADH; PA(i-14:0/i-14:0); PG(i-14:0/i-14:0); PGP(i-14:0/i-14:0); Phosphate; Pyrophosphate; Water

## Summary
Cardiolipin (CL) is an important component of the inner mitochondrial membrane where it constitutes about 20% of the total lipid composition. It is essential for the optimal function of numerous enzymes that are involved in mitochondrial energy metabolism. (Wikipedia) Cardiolipin biosynthesis occurs mainly in the mitochondria, but there also exists an alternative synthesis route for CDP-diacylglycerol that takes place in the endoplasmic reticulum. This second route may supplement this pathway. All membrane-localized enzymes are coloured dark green in the image. First, dihydroxyacetone phosphate (or glycerone phosphate) from glycolysis is used by the cytosolic enzyme glycerol-3-phosphate dehydrogenase [NAD(+)] to synthesize sn-glycerol 3-phosphate. Second, the mitochondrial outer membrane enzyme glycerol-3-phosphate acyltransferase esterifies an acyl-group to the sn-1 position of sn-glycerol 3-phosphate to form 1-acyl-sn-glycerol 3-phosphate (lysophosphatidic acid or LPA). Third, the enzyme 1-acyl-sn-glycerol-3-phosphate acyltransferase converts LPA into phosphatidic acid (PA or 1,2-diacyl-sn-glycerol 3-phosphate) by esterifying an acyl-group to the sn-2 position of the glycerol backbone. PA is then transferred to the inner mitochondrial membrane to continue cardiolipin synthesis. Fourth, magnesium-dependent phosphatidate cytidylyltransferase catalyzes the conversion of PA into CDP-diacylglycerol. Fifth, CDP-diacylglycerol--glycerol-3-phosphate 3-phosphatidyltransferase synthesizes phosphatidylglycerophosphate (PGP). Sixth, phosphatidylglycerophosphatase and protein-tyrosine phosphatase dephosphorylates PGP to form phosphatidylglycerol (PG). Last, cardiolipin synthase catalyzes the synthesis of cardiolipin by transferring a phosphatidyl group from a second CDP-diacylglycerol to PG. It requires a divalent metal cation cofactor. Newly synthesized cardiolipins undergo remodeling, a process carried out by the enzyme tafazzin. A mutated tafazzin gene disrupts this post-synthetic remodeling and causes Barth syndrome (BTHS), an X-linked human disease (PMID: 16973164). BTHS patients seem to lack acyl specificity and consequently, many potential cardiolipin species can exist (PMID: 16226238).

## References
PMID 16678169, PMID 21173190, PMID 22409430, PMID 18238778, PMID 16460752, PMID 24549054, PMID 7772607, PMID 14702039, PMID 17974005